Heme synthesis in Corynebacterium ulcerans 809
Subsystem of AGORA 1.03 Corynebacterium ulcerans 809, a genome-scale metabolic model of Corynebacterium ulcerans 809. It holds 10 reactions and 9 genes.

reaction | equation | compartment | EC | gene rule | PMID
glutamate-1-semialdehyde aminotransferase | L-Glutamate 1-semialdehyde <-> 5-Amino-4-oxopentanoate | cytosol | 5.4.3.8 | g.3796.peg.1173 | -
Porphobilinogen Synthase | 2 5-Amino-4-oxopentanoate -> 2 H2O + H+ + Porphobilinogen | cytosol | 4.2.1.24 | g.3796.peg.1001 | -
Hydroxymethylbilane Synthase | H2O + 4 Porphobilinogen -> Hydroxymethylbilane + 4 Ammonium | cytosol | 2.5.1.61, 4.3.1.8 | g.3796.peg.1276 | -
Uroporphyrinogen-Iii Synthase | Hydroxymethylbilane -> H2O + Uroporphyrinogen III | cytosol | 4.2.1.75 | g.3796.peg.1446 | -
Uroporphyrinogen Decarboxylase (Uroporphyrinogen Iii) | 4 H+ + Uroporphyrinogen III -> 4 CO2 + Coproporphyrinogen III | cytosol | 4.1.1.37 | g.3796.peg.1262 | -
Coproporphyrinogen Oxidase (O2 Required) | Coproporphyrinogen III + 2 H+ + O2 -> 2 CO2 + 2 H2O + Protoporphyrinogen IX | cytosol | 1.3.3.3 | g.3796.peg.359 | -
protoporphyrin hydrolase | 3 O2 + 2 Protoporphyrinogen IX -> 6 H2O + 2 Protoporphyrin | cytosol | - | g.3796.peg.1323 | -
Ferrochelatase, Cytosol | Fe2+ + Protoporphyrin -> 2 H+ + Protoheme | cytosol | - | g.3796.peg.495 | -
Heme O synthase | Farnesyl diphosphate + H2O + Protoheme -> Heme O + Diphosphate | cytosol | 2.5.1.- | g.3796.peg.94 | -
uroporphyrinogen decarboxylase (uroporphyrinogen I) | UroporphyrinogenI + 4 H+ -> 4 CO2 + Coproporphyrinogen I | cytosol | - | g.3796.peg.1262 | -

Genes: g.3796.peg.359, g.3796.peg.495, g.3796.peg.1173, g.3796.peg.94, g.3796.peg.1276, g.3796.peg.1001, g.3796.peg.1323, g.3796.peg.1446, g.3796.peg.1262